Cardiolipin Biosynthesis CL(18:4(6Z,9Z,12Z,15Z)/18:4(6Z,9Z,12Z,15Z)/20:3(11Z,14Z,17Z)/20:2(11Z,14Z)) (SMP0220141)

Organism: Homo sapiens
Category: Metabolite Pathway / Metabolic

Reactions among these elements
1. Dihydroxyacetone phosphate + NADH => Glycerol 3-phosphate + NAD; catalyst: Glycerol-3-phosphate dehydrogenase [NAD(+)], cytoplasmic (GPD1)
2. Stearidonoyl-CoA + Glycerol 3-phosphate => Coenzyme A + LysoPA(18:4(6Z,9Z,12Z,15Z)/0:0); catalyst: Glycerol-3-phosphate acyltransferase (GPAM)
3. LysoPA(18:4(6Z,9Z,12Z,15Z)/0:0) + Stearidonoyl-CoA => Coenzyme A + PA(18:4(6Z,9Z,12Z,15Z)/18:4(6Z,9Z,12Z,15Z)); catalyst: 1-Acyl-sn-glycerol-3-phosphate acyltransferase epsilon

Proteins
Glycerol-3-phosphate dehydrogenase [NAD(+)], cytoplasmic (GPD1, P21695); 1-Acyl-sn-glycerol-3-phosphate acyltransferase epsilon (AGPAT5, Q9NUQ2); Phosphatidate cytidylyltransferase 2 (CDS2, O95674); CDP-diacylglycerol--glycerol-3-phosphate 3-phosphatidyltransferase, mitochondrial (PGS1, Q32NB8); Phosphatidylglycerophosphatase and protein-tyrosine phosphatase 1 (PTPMT1, Q8WUK0); Cardiolipin synthase (CRLS1, Q9UJA2); Glycerol-3-phosphate acyltransferase

Genes in the diagram
GPAM

Metabolites
Coenzyme A; Cytidine monophosphate; Cytidine triphosphate; Dihydroxyacetone phosphate; Glycerol 3-phosphate; Hydrogen Ion; LysoPA(18:4(6Z,9Z,12Z,15Z)/0:0); NAD; NADH; PA(18:4(6Z,9Z,12Z,15Z)/18:4(6Z,9Z,12Z,15Z)); PG(16:0/16:0); Phosphate; Pyrophosphate; Stearidonoyl-CoA; Water

Description
Cardiolipin (CL) is an important component of the inner mitochondrial membrane where it constitutes about 20% of the total lipid composition. It is essential for the optimal function of numerous enzymes that are involved in mitochondrial energy metabolism (Wikipedia). Cardiolipin biosynthesis occurs mainly in the mitochondria, but there also exists an alternative synthesis route for CDP-diacylglycerol that takes place in the endoplasmic reticulum. This second route may supplement this pathway. All membrane-localized enzymes are coloured dark green in the image. First, dihydroxyacetone phosphate (or glycerone phosphate) from glycolysis is used by the cytosolic enzyme glycerol-3-phosphate dehydrogenase [NAD(+)] to synthesize sn-glycerol 3-phosphate. Second, the mitochondrial outer membrane enzyme glycerol-3-phosphate acyltransferase esterifies an acyl-group to the sn-1 position of sn-glycerol 3-phosphate to form 1-acyl-sn-glycerol 3-phosphate (lysophosphatidic acid or LPA). Third, the enzyme 1-acyl-sn-glycerol-3-phosphate acyltransferase converts LPA into phosphatidic acid (PA or 1,2-diacyl-sn-glycerol 3-phosphate) by esterifying an acyl-group to the sn-2 position of the glycerol backbone. PA is then transferred to the inner mitochondrial membrane to continue cardiolipin synthesis. Fourth, magnesium-dependent phosphatidate cytidylyltransferase catalyzes the conversion of PA into CDP-diacylglycerol. Fifth, CDP-diacylglycerol--glycerol-3-phosphate 3-phosphatidyltransferase synthesizes phosphatidylglycerophosphate (PGP). Sixth, phosphatidylglycerophosphatase and protein-tyrosine phosphatase dephosphorylates PGP to form phosphatidylglycerol (PG). Last, cardiolipin synthase catalyzes the synthesis of cardiolipin by transferring a phosphatidyl group from a second CDP-diacylglycerol to PG. It requires a divalent metal cation cofactor.

References
PMID 16678169, PMID 21173190, PMID 22409430, PMID 18238778, PMID 24549054, PMID 7772607, PMID 14702039, PMID 17974005